Starch and sucrose metabolism - Brucella melitensis NI
KEGG pathway bmw00500
Organism: Brucella melitensis NI (Prokaryotes > Bacteria > Alphaproteobacteria > Brucella)
The steps and any description are KEGG's general ones. This genome's genes are matched to them by orthology.
Class: Metabolism > Carbohydrate metabolism

[Reactions]
- D-Glucose 1-phosphate => UDP-glucose. UTP + D-Glucose 1-phosphate <=> Diphosphate + UDP-glucose (R00289, EC 2.7.7.9). Catalysed by UTP--glucose-1-phosphate uridylyltransferase: BMNI_II0069.
- D-Glucose 1-phosphate <=> D-Glucose 6-phosphate (R08639, EC 5.4.2.2). Catalysed by phosphoglucomutase: BMNI_I0056.
- D-Glucose 1-phosphate => CDP-glucose. CTP + D-Glucose 1-phosphate <=> Diphosphate + CDP-glucose (R00956, EC 2.7.7.33). Catalysed by glucose-1-phosphate cytidylyltransferase: BMNI_II0405.
- D-Glucose => D-Glucose 6-phosphate. ATP + D-Glucose <=> ADP + D-Glucose 6-phosphate (R00299, EC 2.7.1.2). Catalysed by glucokinase: BMNI_II0990.
- D-Glucose 6-phosphate <=> D-Fructose 6-phosphate (R00771, EC 5.3.1.9). Catalysed by glucose-6-phosphate isomerase: BMNI_I0312.
- D-Fructose => D-Fructose 6-phosphate. ATP + D-Fructose <=> ADP + D-Fructose 6-phosphate (R00760, EC 2.7.1.4). Catalysed by fructokinase: BMNI_I0116.
